bin_066 (David-Lee86/min-com-choc): formate assimilation into 5,10-methylenetetrahydrofolate
Organism: an organism or community that the file does not name
3 reactions and 3 genes.

reaction | equation | compartment | EC | gene rule | PMID
FORMATETHFLIG-RXN: Formate:tetrahydrofolate ligase (ADP-forming) | a tetrahydrofolate + ATP + formate => an N10-formyltetrahydrofolate + ADP + phosphate | cytosol | - | bin_066_contig20_347146_348807_- | -
METHENYLTHFCYCLOHYDRO-RXN: 5,10-Methenyltetrahydrofolate 5-hydrolase(decyclizing) | a 5,10-methenyltetrahydrofolate + H2O <=> an N10-formyltetrahydrofolate + H+ | cytosol | - | (bin_066_contig4_6396_6926_+) or (bin_066_contig4_6062_6418_+) | -
METHYLENETHFDEHYDROG-NADP-RXN: 5,10-methylenetetrahydrofolate:NADP+ oxidoreductase | a 5,10-methylenetetrahydrofolate + NADP+ <=> a 5,10-methenyltetrahydrofolate + NADPH | cytosol | - | (bin_066_contig4_6396_6926_+) or (bin_066_contig4_6062_6418_+) | -

Genes: bin_066_contig20_347146_348807_-, bin_066_contig4_6396_6926_+, bin_066_contig4_6062_6418_+